One subsystem of Gut microbiome atlas model msp_0671, a genome-scale metabolic model of Turicibacter sanguinis 1 (metagenomic species pangenome msp_0671): 7 reactions.
The model file names no subsystems; reactions are grouped by the subsystem or pathway that their identifiers have in BiGG, VMH, KEGG or MetaCyc, so a group may be only a fragment of its pathway.

reaction | equation | compartment | EC | gene rule | PMID
4-hydroxybenzoate,NADPH:oxygen oxidoreductase (1-hydroxylating, | NADPH + O2 + 2 H+ + 4-Hydroxybenzoate -> H2O + NADP + CO2 + Quinol | cytosol | 1.14.13.64 | - | -
(S)-3-Hydroxybutanoyl-CoA:NADP+ oxidoreductase | NADPH + H+ + Acetoacetyl-CoA -> NADP + (S)-3-Hydroxybutyryl-CoA | cytosol | 1.1.1.157 | - | -
2-hydroxymuconic semi-aldehyde | H2O + 2-Hydroxymuconic semialdehyde -> Formate + H+ + Oxopent-4-enoate | cytosol | 3.7.1.9 | - | -
Glutaconyl-1-CoA carboxy-lyase | H+ + Glutaconyl-1-CoA -> CO2 + Crotonyl-CoA | cytosol | 4.1.1.70 | - | -
4-Carboxymuconolactone carboxy-lyase | H+ + 4-Carboxymuconolactone <-> CO2 + 3-oxoadipate-enol-lactone | cytosol | 4.1.1.44 | - | -
4-Carboxymethylbut-3-en-4-olide enol-lactonohydrolase | H2O + 3-oxoadipate-enol-lactone -> H+ + 3-Oxoadipate | cytosol | 3.1.1.24 | - | -
dicarboxylate 3oxoacyl-coa thiolase (c7:0) | CoA + 3-Ketopimelyl-CoA -> Acetyl-CoA + Glutaryl-CoA | cytosol | 2.3.1.- | - | -

Subsystem: Benzoate degradation